Pathway: Folate transport and metabolism - Bacillus sp. RZ2MS9
KEGG pathway bacr04981
Organism: Bacillus sp. RZ2MS9 (Prokaryotes > Bacteria > Bacilli > Bacillus)
Genes are placed on KEGG's reference pathway by orthology. The organism may not use every step.
Only part of this genome's gene assignments is listed here.
Class: Organismal Systems > Digestive system

Genes
  dfrA (BHV55_11090): dihydrofolate reductase [K00287; EC 1.5.1.3]
